Lysine Metabolism in Mycobacterium tuberculosis
Subsystem of Mycobacterium tuberculosis iNJ661v (igemuoftATG/fba-database), a genome-scale metabolic model of Mycobacterium tuberculosis. It holds 7 reactions and 7 genes.

- L-Aspartate-4-semialdehyde + Pyruvate -> 2-3-Dihydrodipicolinate + H + 2 H2O in the cytosol. dihydrodipicolinate synthase, encoded by dapA.
- 2-3-Dihydrodipicolinate + Nicotinamide-adenine-dinucleotide-phosphate-reduced + H -> 2-3-4-5-Tetrahydrodipicolinate + Nicotinamide-adenine-dinucleotide-phosphate in the cytosol. dihydrodipicolinate reductase NADPH (EC 1.3.1.26), encoded by dapB.
- 2-3-4-5-Tetrahydrodipicolinate + H2O + Succinyl-CoA -> N-Succinyl-2-L-amino-6-oxoheptanedioate + Coenzyme-A in the cytosol. tetrahydrodipicolinate succinylase (EC 2.3.1.117), encoded by dapD.
- 2-Oxoglutarate + N-Succinyl-LL-2-6-diaminoheptanedioate <-> N-Succinyl-2-L-amino-6-oxoheptanedioate + L-Glutamate in the cytosol. succinyldiaminopimelate transaminase (EC 2.6.1.17), encoded by dapC.
- N-Succinyl-LL-2-6-diaminoheptanedioate + H2O -> LL-2-6-Diaminoheptanedioate + Succinate in the cytosol. succinyl diaminopimelate desuccinylase (EC 3.5.1.18), encoded by dapE.
- LL-2-6-Diaminoheptanedioate <-> meso-2-6-Diaminoheptanedioate in the cytosol. diaminopimelate epimerase (EC 5.1.1.7), encoded by dapF.
- meso-2-6-Diaminoheptanedioate + H -> CO2 + L-Lysine in the cytosol. diaminopimelate decarboxylase (EC 4.1.1.20), encoded by lysA.